Reactions with no subsystem in Lactobacillus fermentum IFO 3956
Subsystem of AGORA2 Lactobacillus fermentum IFO 3956, a genome-scale metabolic model of Lactobacillus fermentum IFO 3956, version 2.01. It holds 1 reaction.

- 0.0079397 10-Formyltetrahydrofolate + 0.0079397 2-Demethylmenaquinone 8 + 0.0079397 5-Methyltetrahydrofolate + 0.0079397 acyl carrier protein + 0.0018061 Peptidoglycan polymer (n subunits) + 0.0079397 Adenosylcobalamin + 0.0018061 Anteisoheptadecanoyllipoteichoic acid (n=24), linked, unsubstituted + 0.0018061 Anteisoheptadecanoyllipoteichoic acid (n=24), linked, N-acetyl-D-glucosamine + 0.0018061 Anteisoheptadecanoyllipoteichoic acid (n=24), linked, D-alanine substituted + 0.0018061 Anteisoheptadecanoyllipoteichoic acid (n=24), linked, glucose substituted + 0.26756 L-alanine + 0.0079397 S-Adenosyl-L-methionine + 0.1934 L-arginine + 0.14833 L-asparagine + 0.14833 L-aspartate + 41.2914 ATP + 0.0079397 calcium(2+) + 0.0079397 Chloride + 0.0085871 cardiolipin (tetraoctadecanoyl, n-C18:0) + 0.0085871 cardiolipin (14-methyl-hexadecanoyl, anteiso-C17) + 0.0085871 cardiolipin (15-methyl-hexadecanoyl, iso-C17) + 0.0079397 CoA + 0.0079397 Co2+ + 0.026124 CTP + 0.0079397 Cu2+ + 0.056954 L-cysteine + 0.013437 dATP + 0.013437 dCTP + 0.013437 dGTP + DNA replication + 0.013437 dTTP + 0.0079397 FAD + 0.0079397 Fe2+ + 0.0079397 Fe3+ + 0.26101 L-glutamine + 0.26101 L-glutamate + 0.40933 Glycine + 0.0018061 glycerol teichoic acid (n=45), linked, unsubstituted + 0.0018061 glycerol teichoic acid (n=45), linked, D-ala substituted + 0.0018061 glycerol teichoic acid (n=45), linked, glucose substituted + 0.0079397 Reduced glutathione + 0.042403 GTP + 37.16 H2O + 0.081948 L-histidine + 0.0018061 Isoheptadecanoyllipoteichoic acid (n=24), linked, unsubstituted + 0.0018061 Isoheptadecanoyllipoteichoic acid (n=24), linked, N-acetyl-D-glucosamine + 0.0018061 Isoheptadecanoyllipoteichoic acid (n=24), linked, D-alanine substituted + 0.0018061 Isoheptadecanoyllipoteichoic acid (n=24), linked, glucose substituted + 0.27043 L-isoleucine + 0.0079397 potassium + 0.34746 L-leucine + 0.3237 L-lysine + 0.1135 L-methionine + 0.0079397 magnesium + 0.0079397 Mn2+ + 0.0079397 Menaquinone 8 + 0.0079397 NAD+ + 0.0079397 NADP+ + 0.0085871 phosphatidylethanolamine (dioctadecanoyl, n-C18:0) + 0.0085871 Phosphatidylethanolamine (14-methyl-hexadecanoyl, anteiso-C17) + 0.0085871 Phosphatidylethanolamine (15-methyl-hexadecanoyl, iso-C17) + 0.0085871 Phosphatidylglycerol (dioctadecanoyl, n-C18:0) + 0.0085871 Phosphatidylglycerol (14-methyl-hexadecanoyl, anteiso-C17) + 0.0085871 Phosphatidylglycerol (15-methyl-hexadecanoyl, iso-C17) + 0.17619 L-phenylalanine + 0.0079397 Protoheme + 0.16103 L-proline + Protein biosynthesis + 0.0079397 Putrescine + 0.0079397 Pyridoxal 5-phosphate + 0.0079397 Ubiquinone-8 + 0.0079397 Riboflavin + RNA transcription + 0.21675 L-serine + 0.0079397 Siroheme + 0.0079397 sulfate + 0.0079397 Spermidine + 0.0018061 Stearoyllipoteichoic acid (n=24), linked, unsubstituted + 0.0018061 Stearoyllipoteichoic acid (n=24), linked, N-acetyl-D-glucosamine + 0.0018061 Stearoyllipoteichoic acid (n=24), linked, D-alanine substituted + 0.0018061 Stearoyllipoteichoic acid (n=24), linked, glucose substituted + 0.0018061 minor teichoic acid (acetylgalactosamine glucose phosphate, n=30) + 0.0079397 5,6,7,8-Tetrahydrofolate + 0.0079397 Thiamine diphosphate + 0.18684 L-threonine + 0.054496 L-tryptophan + 0.11104 L-tyrosine + 0.0018061 Undecaprenyl diphosphate + 0.028225 UTP + 0.30772 L-valine + 0.0079397 Zinc → 0.0072242 Peptidoglycan polymer (n-1 subunits) + 41.257 ADP + 0.0079397 apoprotein + Produced biomass + 0.0079397 Cobinamide + 0.0079397 5,6-Dimethylbenzimidazole + 41.257 H+ + 41.2491 phosphate + 0.18489 Diphosphate in the cytoplasm. biomass205, no gene assigned.